Nitrogen metabolism in Aeromonas jandaei Riv2
Subsystem of AGORA 1.03 Aeromonas jandaei Riv2, a genome-scale metabolic model of Aeromonas jandaei Riv2. It holds 5 reactions and 8 genes.

1. nitric oxide dioxygenase, EC 1.14.12.17
   NADH + 2 Nitric oxide + 2 O2 → H+ + NAD+ + 2 Nitrate  (cytosol)
   Genes: g.239699.CDS.1779

2. Nitrate reductase (Ubiquinol-8)
   2 H+ [cytosol] + Nitrate [cytosol] + Ubiquinol-8 [cytosol] → H2O [cytosol] + 2 H+ [extracellular space] + Nitrite [cytosol] + Ubiquinone-8 [cytosol]
   Genes: g.239699.CDS.1935 or (g.239699.CDS.1885 and g.239699.CDS.1796 and g.239699.CDS.1251 and g.239699.CDS.1747)

3. Nitrate reductase (Menaquinol-8)
   2 H+ [cytosol] + Menaquinol 8 [cytosol] + Nitrate [cytosol] → H2O [cytosol] + 2 H+ [extracellular space] + Menaquinone 8 [cytosol] + Nitrite [cytosol]
   Genes: g.239699.CDS.2928 or g.239699.CDS.1935

4. nitrate reductase NADPH
   H+ + NADPH + Nitrate → H2O + NADP+ + Nitrite  (cytosol)
   Genes: g.239699.CDS.2371

5. nitric oxide dioxygenase, EC 1.14.12.17
   NADPH + 2 Nitric oxide + 2 O2 → H+ + NADP+ + 2 Nitrate  (cytosol)
   Genes: g.239699.CDS.1779

Genes: g.239699.CDS.1935, g.239699.CDS.1885, g.239699.CDS.1796, g.239699.CDS.1251, g.239699.CDS.1747, g.239699.CDS.2928, g.239699.CDS.1779, g.239699.CDS.2371